Fluorobenzoate degradation - Rheinheimera sp. F8
KEGG pathway rhei00364
Organism: Rheinheimera sp. F8 (Prokaryotes > Bacteria > other Gammaproteobacteria > Rheinheimera)
Genes are placed on KEGG's reference pathway by orthology. The organism may not use every step.
Class: Metabolism > Xenobiotics biodegradation and metabolism

[Reactions]
* 5-Fluoromuconolactone => 2-Maleylacetate. 5-Fluoromuconolactone + H2O <=> 2-Maleylacetate + Hydrofluoric acid (R08120, EC 3.1.1.45). Catalysed by carboxymethylenebutenolidase: ATY27_00260.
* 4-Fluoromuconolactone => 2-Maleylacetate. 4-Fluoromuconolactone + H2O <=> 2-Maleylacetate + Hydrofluoric acid (R08121, EC 3.1.1.45). Catalysed by carboxymethylenebutenolidase: ATY27_00260.
